Lactobacillus rhamnosus strain ASCC 3029 (Tjmoutinho/Lactobacillus), a genome-scale metabolic model of Lacticaseibacillus rhamnosus: subsystems with one or two reactions
The model file names no subsystems; reactions are grouped by the subsystem or pathway that their identifiers have in BiGG, VMH, KEGG or MetaCyc, so a group may be only a fragment of its pathway.

1. trans-2-Methyl-5-isopropylhexa-2,5-dienal dehydrogenase, EC 1.2.1.-
   H2O + NAD + trans-2-Methyl-5-isopropylhexa-2,5-dienal ⇌ NADH + 2 H+ + trans-2-Methyl-5-isopropylhexa-2,5-dienoic acid  (cytosol)
   Genes: 47715_._210_._peg_._2237
2. cis-2-Methyl-5-isopropylhexa-2,5-dienal dehydrogenase, EC 1.2.1.-
   H2O + NAD + cis-2-Methyl-5-isopropylhexa-2,5-dienal ⇌ NADH + 2 H+ + cis-2-Methyl-5-isopropylhexa-2,5-dienoic acid  (cytosol)
   Genes: 47715_._210_._peg_._2237
Subsystem: Limonene and pinene degradation

1. S-ribosylhomocysteine lyase, EC 4.4.1.21
   S-Ribosylhomocysteine → Homocysteine + 4-5-dihydroxy-2-3-pentanedione  (cytosol)
   Genes: 47715_._210_._peg_._563
Subsystem: S-adenosyl-L-methionine cycle I

1. Guanosine aminohydrolase, EC 3.5.4.15
   H2O + H+ + Guanosine ⇌ NH3 + Xanthosine  (cytosol)
   Genes: 47715_._210_._peg_._1716
Subsystem: superpathway of purines degradation in plants

1. sn-glycerol 3-phosphate:ubiquinone-8 oxidoreductase, EC 1.1.5.3, 1.1.99.5
   Glycerol-3-phosphate + Ubiquinone-8 → Glycerone-phosphate + Ubiquinol-8  (cytosol)
   Genes: 47715_._210_._peg_._458
2. anaerobic glycerol-3-phosphate dehydrogenase, EC 1.1.5.3, 1.1.99.5
   Glycerol-3-phosphate + 2-Demethylmenaquinone 8 ⇌ Glycerone-phosphate + 2-Demethylmenaquinol 8  (cytosol)
   Genes: 47715_._210_._peg_._458
Subsystem: glycerol-3-phosphate to cytochrome bo oxidase electron transfer

1. D-arabinose-5-phosphate aldose-ketose-isomerase, EC 5.3.1.13
   D-Arabinose5-phosphate ⇌ D-Ribulose5-phosphate  (cytosol)
   Genes: 47715_._210_._peg_._1904
Subsystem: superpathway of (Kdo)2-lipid A biosynthesis

1. diphosphate phosphohydrolase, EC 3.6.1.1
   H2O + PPi → 2 Phosphate + H+  (cytosol)
   Genes: 47715_._210_._peg_._1701
Subsystem: (aminomethyl)phosphonate degradation

1. N-Acetyl-beta-alanine amidohydrolase, EC 3.5.1.21
   H2O + N-Acetyl-beta-alanine ⇌ Acetate + beta-Alanine  (cytosol)
   Genes: 47715_._210_._peg_._2568 or 47715_._210_._peg_._31
2. beta-alanyl-CoA ammonia-lyase (acryloyl-CoA-forming), EC 4.3.1.6
   beta-Alanyl-CoA ⇌ NH3 + Acrylyl-CoA  (cytosol)
   Genes: 47715_._210_._peg_._2021
Subsystem: beta-Alanine metabolism

1. CTP:ethanolamine-phosphate cytidylyltransferase, EC 2.7.7.14
   CTP + Ciliatine ⇌ PPi + H+ + CMPciliatine  (cytosol)
   Genes: 47715_._210_._peg_._2443
Subsystem: Phosphonate and phosphinate metabolism

1. 2-deoxy-D-gluconate 3-dehydrogenase, EC 1.1.1.125
   NAD + 2-Deoxy-D-gluconate ⇌ NADH + H+ + 3-Dehydro-2-deoxy-D-gluconate  (cytosol)
   Genes: 47715_._210_._peg_._1905
Subsystem: 2-deoxy-D-glucose 6-phosphate degradation

1. N-(D-1-carboxyethyl)-beta-alanine:NAD+ oxidoreductase (beta-alanine-forming), EC 1.5.1.26
   H2O + NAD + beta-Alanopine ⇌ NADH + Pyruvate + H+ + beta-Alanine  (cytosol)
   Genes: 47715_._210_._peg_._1673
Subsystem: pyruvate fermentation to opines

1. Acetyl-CoA:acetyl-CoA C-acetyltransferase, EC 2.3.1.9
   2 Acetyl-CoA ⇌ CoA + Acetoacetyl-CoA  (cytosol)
   Genes: 47715_._210_._peg_._2547 or 47715_._210_._peg_._2547
2. primary_alcohol:NAD+ oxidoreductase, EC 1.1.1.1, 1.1.1.71
   NAD + 1-Alcohol ⇌ NADH + H+ + RCHO  (cytosol)
   Genes: 47715_._210_._peg_._1888 or 47715_._210_._peg_._570
Subsystem: Fatty Acid Degradation

1. rxn07312, EC 2.1.1.41
   S-Adenosyl-L-methionine + Cycloartenol ⇌ S-Adenosyl-homocysteine + H+ + 24-Methylenecycloartanol  (cytosol)
   Genes: 47715_._210_._peg_._1672
2. S-Adenosyl-L-methionine:zymosterol C-methyltransferase, EC 2.1.1.41
   S-Adenosyl-L-methionine + Zymosterol ⇌ S-Adenosyl-homocysteine + H+ + Fecosterol  (cytosol)
   Genes: 47715_._210_._peg_._1672
Subsystem: Steroid biosynthesis

1. sucrose:sucrose 1'-beta-D-fructosyltransferase, EC 2.4.1.99
   2 Sucrose ⇌ D-Glucose + 1F-beta-D-Fructosylsucrose  (cytosol)
   Genes: 47715_._210_._peg_._1968 or 47715_._210_._peg_._2566
Subsystem: fructan biosynthesis

1. glycerol transport in/out via diffusion reversible
   Glycerol [cytosol] ⇌ Glycerol [extracellular]
   Genes: 47715_._210_._peg_._457 or 47715_._210_._peg_._598
Subsystem: glycerol degradation I

1. ATP:3'-dephospho-CoA 5-triphosphoribosyltransferase, EC 2.4.2.52, 2.7.8.25
   ATP + Dephospho-CoA ⇌ Adenine + 2'-(5''-triphosphoribosyl)-3'-dephospho-CoA  (cytosol)
   Genes: 47715_._210_._peg_._766
Subsystem: citrate lyase activation

1. rxn03762, EC 2.5.1.66
   L-Arginine + Glyceraldehyde3-phosphate ⇌ Phosphate + H+ + L-N2-(2-Carboxyethyl)arginine  (cytosol)
   Genes: 47715_._210_._peg_._663
Subsystem: Clavulanic acid biosynthesis

1. Acylamide aminohydrolase, EC 3.5.1.4
   H2O + Benzamide → NH3 + Benzoate  (cytosol)
   Genes: 47715_._210_._peg_._2111
Subsystem: Aminobenzoate degradation

1. acetyl-CoA:acetoacetyl-CoA C-acetyltransferase (thioester-hydrolysing, carboxymethyl-forming), EC 2.3.3.10, 4.1.3.5
   H2O + Acetyl-CoA + Acetoacetyl-CoA → CoA + H+ + HMG-CoA  (cytosol)
   Genes: 47715_._210_._peg_._2545
Subsystem: Synthesis and degradation of ketone bodies

1. Glutathione: 15-HPETE oxidoreductase, EC 1.11.1.9
   2 GSH + 15(S)-HPETE ⇌ H2O + Oxidized glutathione + 15(S)-HETE  (cytosol)
   Genes: 47715_._210_._peg_._1425
2. Glutathione: 5-HPETE oxidoreductase, EC 1.11.1.9
   2 GSH + 5(S)-HPETE ⇌ H2O + Oxidized glutathione + 5-HETE  (cytosol)
   Genes: 47715_._210_._peg_._1425
Subsystem: Arachidonic acid metabolism

1. rxn07261, EC 2.7.8.1
   CMP + 2 H+ + Plasmenylethanolamine ⇌ CDPethanolamine + 1-Alkenyl-2-acylglycerol  (cytosol)
   Genes: 47715_._210_._peg_._879
2. CDPethanolamine:1-alkyl-2-acylglycerol ethanolaminephosphotransferase, EC 2.7.8.1
   CDPethanolamine + 1-Alkyl-2-acylglycerol ⇌ CMP + 2 H+ + 1-Alkyl-2-acylglycerophosphoethanolamine  (cytosol)
   Genes: 47715_._210_._peg_._879
Subsystem: Ether lipid metabolism

1. ATP:lipoate adenylyltransferase, EC 2.7.7.63
   ATP + Lipoate ⇌ PPi + Lipoyl-AMP  (cytosol)
   Genes: 47715_._210_._peg_._1757
Subsystem: Lipoic acid metabolism

1. UDP galactose:undecaprenyl-phosphate galactose phosphotransferase, EC 2.7.8.6
   UDP-galactose + Undecaprenylphosphate ⇌ UMP + alpha-D-Galactosyl-diphosphoundecaprenol  (cytosol)
   Genes: 47715_._210_._peg_._2661 or 47715_._210_._peg_._2697
Subsystem: succinoglycan biosynthesis

1. selenophosphate:L-seryl-tRNASec selenium transferase, EC 2.9.1.1
   H+ + Selenophosphate + L-Seryl-tRNA(Sec) ⇌ Phosphate + L-Selenocysteinyl-tRNA(Sec)  (cytosol)
   Genes: 47715_._210_._peg_._1513 or 47715_._210_._peg_._2449
Subsystem: Selenocompound metabolism

1. rxn03921, EC 1.2.1.-
   H2O + NAD + 1-Hydroxy-2-naphthaldehyde ⇌ NADH + 2 H+ + 1-Hydroxy-2-naphthoate  (cytosol)
   Genes: 47715_._210_._peg_._2237
2. 2-formylbenzoate:NAD+ oxidoreductase, EC 1.2.1.78
   H2O + NAD + o-Formylbenzoic acid ⇌ NADH + 2 H+ + Phthalate  (cytosol)
   Genes: 47715_._210_._peg_._2237
Subsystem: Polycyclic aromatic hydrocarbon degradation

1. 6-Amino-2-oxohexanoate cyclation
   2-Oxo-6-aminocaproate → H2O + H+ + delta1-Piperideine-2-carboxylate  (cytosol)
2. N2-(D-1-carboxylethyl)-L-lysine:NADP+ oxidoreductase (L-lysine-forming), EC 1.5.1.16
   H2O + NADP + Lysopine ⇌ NADPH + Pyruvate + L-Lysine + H+  (cytosol)
   Genes: 47715_._210_._peg_._2569
Subsystem: Lysine degradation

1. S-Adenosyl-L-methionine:5,7,4'-trihydroxyflavone 4'-O-methyltransferase, EC 2.1.1.75
   S-Adenosyl-L-methionine + Apigenin ⇌ S-Adenosyl-homocysteine + H+ + Acacetin  (cytosol)
   Genes: 47715_._210_._peg_._2767
Subsystem: Flavone and flavonol biosynthesis

1. Farnesyl diphosphate:Isopentenyl diphosphate farnesyl cistransferase, EC 2.5.1.-
   Isopentenyldiphosphate + Farnesyldiphosphate → PPi + H+ + trans,trans,cis-Geranylgeranyl diphosphate  (cytosol)
   Genes: 47715_._210_._peg_._2335
Subsystem: rubber biosynthesis

1. nitrite:NADP+ oxidoreductase, EC 1.7.1.2, 1.7.1.3
   H2O + NADP + Nitrite ⇌ NADPH + H+ + Nitrate  (cytosol)
   Genes: 47715_._210_._peg_._1442
Subsystem: Nitrogen metabolism

1. dimethylallyl-diphosphate:leachianone-G 2''-dimethylallyltransferase, EC 2.5.1.71
   DMAPP + Leachianone G ⇌ PPi + H+ + Sophoraflavanone G  (cytosol)
   Genes: 47715_._210_._peg_._2413
Subsystem: sophoraflavanone G biosynthesis

1. Phosphoenolpyruvate:glycerone phosphotransferase, EC 2.7.1.121
   Phosphoenolpyruvate + Glycerone ⇌ Pyruvate + Glycerone-phosphate  (cytosol)
   Genes: 47715_._210_._peg_._350 or 47715_._210_._peg_._350 or 47715_._210_._peg_._351 or 47715_._210_._peg_._352
Subsystem: glycerol degradation V

1. rxn11040, EC 1.1.1.343, 1.1.1.44
   NAD + 6-Phospho-D-gluconate ⇌ NADH + CO2 + D-Ribulose5-phosphate  (cytosol)
   Genes: 47715_._210_._peg_._1377 or 47715_._210_._peg_._2437
Subsystem: heterolactic fermentation

1. F(1)-ATPase, EC 3.6.3.14, 7.1.2.2
   ADP [cytosol] + Phosphate [cytosol] + 4 H+ [extracellular] ⇌ H2O [cytosol] + ATP [cytosol] + 3 H+ [cytosol]
   Genes: 47715_._210_._peg_._771 and 47715_._210_._peg_._772 and 47715_._210_._peg_._773 and 47715_._210_._peg_._775 and 47715_._210_._peg_._776
Subsystem: ATP biosynthesis

1. alanine racemase, EC 5.1.1.1
   L-Alanine ⇌ D-Alanine  (cytosol)
   Genes: 47715_._210_._peg_._653 or 47715_._210_._peg_._1361
2. D-AlanineD-Alanine ligase (ADP-forming), EC 6.3.2.4
   ATP + 2 D-Alanine → ADP + Phosphate + H+ + Ala-Ala  (cytosol)
Subsystem: D-Alanine metabolism

1. CTP:3-deoxy-D-manno-octulosonate cytidylyltransferase, EC 2.7.7.38
   CTP + KDO → PPi + H+ + CMP-KDO  (cytosol)
   Genes: 47715_._210_._peg_._2334
Subsystem: Lipopolysaccharide biosynthesis

1. D-lactate dehydrogenase, EC 1.1.-.-, 1.1.2.4, 1.1.5.-
   D-Lactate + Ubiquinone-8 → Pyruvate + Ubiquinol-8  (cytosol)
   Genes: 47715_._210_._peg_._2288 or 47715_._210_._peg_._2830
Subsystem: superpathway of methylglyoxal degradation

1. dihydronicotinamide adenine dinucleotide-coenzyme Q reductase, EC 1.6.5.2, 1.6.5.3, 1.6.5.9
   NADH + H+ + Ubiquinone-8 → NAD + Ubiquinol-8  (cytosol)
   Genes: 47715_._210_._peg_._235
Subsystem: aerobic respiration I (cytochrome c)

1. 2'-hydroxybiphenyl-2-sulfinate sulfohydrolase, EC 3.13.1.3
   H2O + 2'-Hydroxybiphenyl-2-sulfinate ⇌ Sulfite + 2-Biphenylol  (cytosol)
   Genes: 47715_._210_._peg_._123 or 47715_._210_._peg_._1891
Subsystem: dibenzothiophene desulfurization

1. 3-Ketolactose galactohydrolase, EC 3.2.1.23
   H2O + 3-Ketolactose ⇌ beta-D-Glucose + 3-Keto-beta-D-galactose  (cytosol)
   Genes: 47715_._210_._peg_._32 or 47715_._210_._peg_._33
Subsystem: lactose degradation II

1. violaxanthin-neoxanthin isomerase (epoxide-opening), EC 5.3.99.9
   Violaxanthin ⇌ Neoxanthin  (cytosol)
   Genes: 47715_._210_._peg_._1114 or 47715_._210_._peg_._2808
2. violaxanthin-neoxanthin isomerase (epoxide-opening), EC 5.3.99.9
   9'-cis-Neoxanthin ⇌ 9-cis-Violaxanthin  (cytosol)
   Genes: 47715_._210_._peg_._1114 or 47715_._210_._peg_._2808
Subsystem: Carotenoid biosynthesis

1. (Z)-phenylacetaldehyde-oxime hydro-lyase, EC 4.99.1.7
   (Z)-Phenylacetaldehyde oxime ⇌ H2O + Benzyl cyanide  (cytosol)
   Genes: 47715_._210_._peg_._653
Subsystem: Cyanoamino acid metabolism

1. geranylgeranyl-diphosphate:isopentenyl-diphosphate transtransferase, EC 2.5.1.81
   Isopentenyldiphosphate + Geranylgeranyl diphosphate → PPi + H+ + pendp  (cytosol)
   Genes: (47715_._210_._peg_._1014 or 47715_._210_._peg_._2852) or 47715_._210_._peg_._1013
Subsystem: ophiobolin F biosynthesis

1. Trichloroethanol:NAD+ oxidoreductase, EC 1.1.1.1
   NADH + H+ + Chloral hydrate ⇌ H2O + NAD + Trichloroethanol  (cytosol)
   Genes: 47715_._210_._peg_._1888 or 47715_._210_._peg_._570
Subsystem: Metabolism of xenobiotics by cytochrome P450

1. CMP-N-acetylneuraminate:alpha-N-acetylneuraminyl-2,3-beta-D-galactoside alpha-2,8-N-acetylneuraminyltransferase, EC 2.4.99.8
   CMP-N-acetylneuraminate + GM3 ⇌ CMP + H+ + GD3  (cytosol)
   Genes: 47715_._210_._peg_._2392
2. D-Galactosyl-N-acetyl-D-galactosaminyl-(N-acetylneuraminyl)-D- galactosyl-D-glucosylceramide galactohydrolase, EC 3.2.1.23
   H2O + GM1 ⇌ Galactose + GM2  (cytosol)
   Genes: 47715_._210_._peg_._32 or 47715_._210_._peg_._33
Subsystem: Glycosphingolipid biosynthesis - ganglio series

1. 4-Carboxymuconolactone carboxy-lyase, EC 4.1.1.44
   H+ + 4-Carboxymuconolactone → CO2 + 3-oxoadipate-enol-lactone  (cytosol)
   Genes: 47715_._210_._peg_._823 or 47715_._210_._peg_._824
2. 4-hydroxybenzoate,NADPH:oxygen oxidoreductase (1-hydroxylating, decarboxylating), EC 1.14.13.64
   H2O + NADP + CO2 + Quinol → NADPH + O2 + 2 H+ + 4-Hydroxybenzoate  (cytosol)
Subsystem: Benzoate degradation

1. acyl-coenzyme A ligase, EC 6.2.1.3
   ATP + CoA + ocdca → PPi + AMP + H+ + strcoa  (cytosol)
   Genes: 47715_._210_._peg_._1212
2. acyl-coenzyme A ligase, EC 6.2.1.3
   ATP + CoA + Myristic acid → PPi + AMP + H+ + Myristoyl-CoA  (cytosol)
   Genes: 47715_._210_._peg_._1212
Subsystem: long-chain fatty acid activation

1. rxn02604, EC 3.2.1.119
   Mandelonitrile + Vicianose ⇌ H2O + (R)-Vicianin  (cytosol)
   Genes: 47715_._210_._peg_._138 or 47715_._210_._peg_._1917
Subsystem: vicianin bioactivation

1. rxn04658, EC 1.2.1.-
   NADPH + H+ + N2-Acetyl-L-aminoadipyl-delta-phosphate → NADP + Phosphate + N2-Acetyl-L-aminoadipate semialdehyde  (cytosol)
   Genes: 47715_._210_._peg_._2237
Subsystem: L-lysine biosynthesis V

1. 2-Oxoglutarate dehydrogenase complex, EC 1.2.1.M9, 1.2.4.2, 1.8.1.4
   NAD + CoA + 2-Oxoglutarate ⇌ NADH + CO2 + Succinyl-CoA  (cytosol)
   Genes: 47715_._210_._peg_._366
Subsystem: superpathway of cytosolic glycolysis (plants), pyruvate dehydrogenase and TCA cycle

1. 5-fluorouridine monophosphate:diphosphate phospho-alpha-D-ribosyl-transferase, EC 2.4.2.10
   PRPP + 5-FU ⇌ PPi + 5-Fluorouridine monophosphate  (cytosol)
   Genes: 47715_._210_._peg_._2518
2. 5'-deoxy-5-fluorocytidine aminohydrolase, EC 3.5.4.5
   H2O + H+ + 5'-Deoxy-5-fluorocytidine ⇌ NH3 + Doxifluridine  (cytosol)
   Genes: 47715_._210_._peg_._2395
Subsystem: Drug metabolism - other enzymes

1. AMID5, EC 3.5.1.4
   H2O + Acrylamide → NH3 + Acrylate  (cytosol)
   Genes: 47715_._210_._peg_._2111
Subsystem: Styrene degradation

1. methyloxaloacetate carboxy-lyase (2-oxobutanoate-forming), EC 4.1.1.3
   CO2 + 2-Oxobutyrate ⇌ H+ + Methyloxaloacetate  (cytosol)
   Genes: 47715_._210_._peg_._1777
Subsystem: C5-Branched dibasic acid metabolism

1. 4-Hydroxyphenylpyruvate:oxygen oxidoreductase (decarboxylating), EC 1.2.3.13
   O2 + 2 p-hydroxyphenylpyruvate ⇌ 2 CO2 + 2 4-Hydroxyphenylacetate  (cytosol)
   Genes: 47715_._210_._peg_._2544 or 47715_._210_._peg_._2815
2. 3,4-Dihydroxyphenylethyleneglycol:NAD+ oxidoreductase, EC 1.1.1.1
   NAD + 3,4-Dihydroxyphenylethyleneglycol ⇌ NADH + H+ + 3,4-Dihydroxymandelaldehyde  (cytosol)
   Genes: 47715_._210_._peg_._1888 or 47715_._210_._peg_._570
Subsystem: Tyrosine metabolism

1. ATP:Sedoheptulose 7-phosphate 1-phosphotransferase, EC 2.7.1.11
   ATP + Sedoheptulose7-phosphate ⇌ ADP + H+ + Sedoheptulose 1,7-bisphosphate  (cytosol)
   Genes: 47715_._210_._peg_._1649 or 47715_._210_._peg_._814
Subsystem: sedoheptulose bisphosphate bypass

1. D-glucose-6-phosphate:NADP+ 1-oxidoreductase, EC 1.1.1.363, 1.1.1.49
   NADP + D-glucose-6-phosphate ⇌ NADPH + H+ + 6-phospho-D-glucono-1-5-lactone  (cytosol)
   Genes: 47715_._210_._peg_._572
Subsystem: pentose phosphate pathway (oxidative branch) I

1. S-adenosyl-L-methionine:S-adenosyl-L-methionine 3-amino-3-carboxypropyltransferase, EC 2.5.1.43
   3 S-Adenosyl-L-methionine ⇌ 4 H+ + 3 5-Methylthioadenosine + Nicotianamine  (cytosol)
   Genes: 47715_._210_._peg_._396
Subsystem: 2'-deoxymugineic acid phytosiderophore biosynthesis

1. D-Arabinonate hydro-lyase, EC 4.2.1.5
   D-Arabinonate ⇌ H2O + 2-Dehydro-3-deoxy-D-xylonate  (cytosol)
   Genes: 47715_._210_._peg_._347
Subsystem: superpathway of pentose and pentitol degradation

1. 4-methyl-2-oxopentanoate:NAD+ oxidoreductase (CoA-mehtylpropanoylating), EC 1.2.1.25
   NAD + CoA + 4MOP → NADH + CO2 + Isovaleryl-CoA  (cytosol)
Subsystem: L-leucine degradation I

1. S-adenosyl-L-methionine:N,N-dimethylglycine N-methyltransferase, EC 2.1.1.-, 2.1.1.157, 2.1.1.161
   S-Adenosyl-homocysteine + H+ + BET → S-Adenosyl-L-methionine + Dimethylglycine  (cytosol)
2. S-adenosyl-L-methionine:sarcosine N-methyltransferase, EC 2.1.1.-, 2.1.1.156, 2.1.1.157
   S-Adenosyl-homocysteine + H+ + Dimethylglycine → S-Adenosyl-L-methionine + Sarcosine  (cytosol)
Subsystem: glycine betaine biosynthesis IV (from glycine)

1. UDP-N-acetyl-D-mannosamine:N-acetyl-beta-D-glucosaminyldiphosphoundecaprenol beta-1,4-N-acetylmannosaminyltransferase, EC 2.4.1.187
   UDP-N-acetyl-D-mannosamine + Undecaprenyl diphospho N-acetyl-glucosamine → UDP + N-Acetyl-beta-D-mannosaminyl-1,4-N-acetyl-D- glucosaminyldiphosphoundecaprenol  (cytosol)
Subsystem: poly(ribitol phosphate) wall teichoic acid biosynthesis I (B. subtilis)

1. 1,4-dihydroxy-2-naphthoate octaprenyltransferase, EC 2.5.1.74
   1-4-Dihydroxy-2-naphthoate + Farnesylfarnesylgeraniol → CO2 + PPi + 2-Demethylmenaquinol 8  (cytosol)
2. S-adenosylmethione:2-demthylmenaquinole methyltransferase (menaquinone 8), EC 2.1.1.163
   S-Adenosyl-L-methionine + 2-Demethylmenaquinol 8 → S-Adenosyl-homocysteine + H+ + Menaquinol 8  (cytosol)
Subsystem: superpathway of chorismate metabolism

1. UDP-N-acetyl-D-glucosamine:undecaprenyl-phosphate N-acetyl-D-glucosamine phosphotransferase, EC 2.7.8.33
   UDP-N-acetylglucosamine + Undecaprenylphosphate → UMP + Undecaprenyl diphospho N-acetyl-glucosamine  (cytosol)
Subsystem: enterobacterial common antigen biosynthesis

1. (S)-3-methyl-2-oxopentanoate:NAD+ 2-oxidoreductase (CoA-methylbutanoylating), EC 1.2.1.-, 1.2.1.25
   NAD + CoA + 3MOP → NADH + CO2 + 2-Methylbutyryl-CoA  (cytosol)
Subsystem: L-isoleucine degradation I